One subsystem of Phenylobacterium-zucineum (paromita98/RECONSTRUCTION-OF-GENOME-SCALE-METABOLIC-MODEL), a genome-scale metabolic model of Phenylobacterium zucineum: 26 reactions and 9 genes.

reaction | equation | compartment | EC | gene rule | PMID
2,5-dioxopentanoate:NADP+ 5-oxidoreductase | H2O + NADP + 2,5-Dioxopentanoate <=> 2 H+ + 2-Oxoglutarate + NADPH | cytosol | 1.2.1.3, 1.1.1.70 | NC_011144_1_1133377_1131989 or NC_011144_1_1842043_1843404 or NC_011144_1_2233759_2232326 or NC_011144_1_2827533_2826115 or NC_011144_1_3263137_3261725 | -
Acetaldehyde:NAD+ oxidoreductase | H2O + NAD + Acetaldehyde => 2 H+ + NADH + Acetate | cytosol | 1.2.1.3, 1.1.1.70 | NC_011144_1_1133377_1131989 or NC_011144_1_1842034_1843413 or NC_011144_1_2233684_2232263 or NC_011144_1_2827533_2826115 or NC_011144_1_3263137_3261725 | -
Acetate:CoA ligase (AMP-forming) | ATP + CoA + Acetate => H+ + AMP + PPi + Acetyl-CoA | cytosol | 6.2.1.1 | NC_011144_1_3239391_3241313 or NC_011144_1_3860607_3862535 | -
ATP:acetate adenylyltransferase | ATP + Acetate => PPi + Acetyl adenylate | cytosol | 6.2.1.1 | NC_011144_1_3239391_3241313 or NC_011144_1_3860607_3862535 | -
acetyl adenylate:CoA acetyltransferase | CoA + Acetyl adenylate => H+ + AMP + Acetyl-CoA | cytosol | 6.2.1.1 | NC_011144_1_3239391_3241313 or NC_011144_1_3860607_3862535 | -
3-aminopropanal:NAD+ oxidoreductase | 2 H+ + NADH + beta-Alanine <=> H2O + NAD + 3-Aminopropanal | cytosol | 1.2.1.3, 1.1.1.70 | NC_011144_1_1133377_1131989 or NC_011144_1_1842034_1843413 or NC_011144_1_2233684_2232263 or NC_011144_1_2827533_2826115 or NC_011144_1_3263137_3261725 | -
D-Glyceraldehyde:NAD+ oxidoreductase | H2O + NAD + D-Glyceraldehyde => 2 H+ + NADH + Glycerate | cytosol | 1.2.1.3, 1.1.1.70 | NC_011144_1_1133377_1131989 or NC_011144_1_1842043_1843404 or NC_011144_1_2233759_2232326 or NC_011144_1_2827533_2826115 or NC_011144_1_3263137_3261725 | -
4-Aminobutyraldehyde:NAD+ oxidoreductase | H2O + NADP + 4-Aminobutanal => 2 H+ + NADPH + GABA | cytosol | 1.2.1.3, 1.1.1.70 | NC_011144_1_1133377_1131989 or NC_011144_1_1842043_1843404 or NC_011144_1_2233759_2232326 or NC_011144_1_2827533_2826115 or NC_011144_1_3263137_3261725 | -
4-aminobutanal:NAD+ 1-oxidoreductase | H2O + NAD + 4-Aminobutanal => 2 H+ + NADH + GABA | cytosol | 1.2.1.3, 1.1.1.70 | NC_011144_1_1133377_1131989 or NC_011144_1_1842043_1843404 or NC_011144_1_2233759_2232326 or NC_011144_1_2827533_2826115 or NC_011144_1_3263137_3261725 | -
Indole-3-acetaldehyde:NAD+ oxidoreductase | H2O + NAD + Indoleacetaldehyde <=> 2 H+ + NADH + Indoleacetate | cytosol | 1.2.1.3, 1.1.1.70 | NC_011144_1_1133377_1131989 or NC_011144_1_1842043_1843404 or NC_011144_1_2233759_2232326 or NC_011144_1_2827533_2826115 or NC_011144_1_3263137_3261725 | -
2-Propyn-1-al:NAD+ oxidoreductase | H2O + NAD + 2-Propyn-1-al <=> 2 H+ + NADH + Propynoate | cytosol | 1.2.1.3, 1.1.1.70 | NC_011144_1_1133377_1131989 or NC_011144_1_1842043_1843404 or NC_011144_1_2233759_2232326 or NC_011144_1_2827533_2826115 or NC_011144_1_3263137_3261725 | -
D-Glucuronolactone:NAD+ oxidoreductase | 2 H2O + NAD + Glucurone => 3 H+ + NADH + D-Glucarate | cytosol | 1.2.1.3, 1.1.1.70 | NC_011144_1_1133377_1131989 or NC_011144_1_1842043_1843404 or NC_011144_1_2233759_2232326 or NC_011144_1_2827533_2826115 or NC_011144_1_3263137_3261725 | -
4-Trimethylammoniobutanal:NAD+ 1-oxidoreductase | H2O + NAD + 4-Trimethylammoniobutanal <=> 2 H+ + NADH + gamma-butyrobetaine | cytosol | 1.2.1.3, 1.1.1.70 | NC_011144_1_1133377_1131989 or NC_011144_1_1842043_1843404 or NC_011144_1_2233759_2232326 or NC_011144_1_2827533_2826115 or NC_011144_1_3263137_3261725 | -
3,4-Dihydroxyphenylacetaldehyde:NAD+ oxidoreductase | H2O + NAD + Protocatechuatealdehyde <=> 2 H+ + NADH + Homoprotocatechuate | cytosol | 1.2.1.3, 1.1.1.70 | NC_011144_1_1133377_1131989 or NC_011144_1_1842034_1843413 or NC_011144_1_2233684_2232263 or NC_011144_1_2827533_2826115 or NC_011144_1_3263137_3261725 | -
(S)-Methylmalonate semialdehyde:NAD+ oxidoreductase | H2O + NAD + 3-Oxo-2-methylpropanoate <=> 2 H+ + NADH + Methylmalonate | cytosol | 1.2.1.3, 1.1.1.70 | NC_011144_1_1133377_1131989 or NC_011144_1_1842043_1843404 or NC_011144_1_2233759_2232326 or NC_011144_1_2827533_2826115 or NC_011144_1_3263137_3261725 | -
Imidazole acetaldehyde:NAD+ oxidoreductase | H2O + NAD + Imidazole acetaldehyde <=> 2 H+ + NADH + 4-Imidazoleacetate | cytosol | 1.2.1.3, 1.1.1.70 | NC_011144_1_1133377_1131989 or NC_011144_1_1842043_1843404 or NC_011144_1_2233759_2232326 or NC_011144_1_2827533_2826115 or NC_011144_1_3263137_3261725 | -
3alpha,7alpha-Dihydroxy-5beta-cholestan-26-al:NAD+ oxidoreductase | H2O + NAD + 3alpha,7alpha-Dihydroxy-5beta-cholestan-26-al <=> 2 H+ + NADH + 3alpha,7alpha-Dihydroxy-5beta-cholestanate | cytosol | 1.2.1.3, 1.1.1.70 | NC_011144_1_1133377_1131989 or NC_011144_1_1842043_1843404 or NC_011144_1_2233759_2232326 or NC_011144_1_2827533_2826115 or NC_011144_1_3263137_3261725 | -
3,4-Dihydroxymandelaldehyde:NAD+ oxidoreductase | H2O + NAD + 3,4-Dihydroxymandelaldehyde <=> 2 H+ + NADH + Dihydroxymandelic acid | cytosol | 1.2.1.3, 1.1.1.70 | NC_011144_1_1133377_1131989 or NC_011144_1_1842034_1843413 or NC_011144_1_2233684_2232263 or NC_011144_1_2827533_2826115 or NC_011144_1_3263137_3261725 | -
3-Methoxy-4-hydroxyphenylglycolaldehyde:NAD+ oxidoreductase | H2O + NAD + 3-Methoxy-4-hydroxyphenylglycolaldehyde <=> 2 H+ + NADH + Vanillylmandelic acid | cytosol | 1.2.1.3, 1.1.1.70 | NC_011144_1_1133377_1131989 or NC_011144_1_1842034_1843413 or NC_011144_1_2233684_2232263 or NC_011144_1_2827533_2826115 or NC_011144_1_3263137_3261725 | -
5-Hydroxyindoleacetaldehyde:NAD+ oxidoreductase | H2O + NAD + 5-Hydroxyindoleacetaldehyde <=> 2 H+ + NADH + 5-Hydroxyindoleacetate | cytosol | 1.2.1.3, 1.1.1.70 | NC_011144_1_1133377_1131989 or NC_011144_1_1842043_1843404 or NC_011144_1_2233759_2232326 or NC_011144_1_2827533_2826115 or NC_011144_1_3263137_3261725 | -
N4-Acetylaminobutanal:NAD+ oxidoreductase | H2O + NAD + N4-Acetylaminobutanal <=> 2 H+ + NADH + 4-Acetamidobutanoate | cytosol | 1.2.1.3, 1.1.1.70 | NC_011144_1_1133377_1131989 or NC_011144_1_1842043_1843404 or NC_011144_1_2233759_2232326 or NC_011144_1_2827533_2826115 or NC_011144_1_3263137_3261725 | -
Chloroacetaldehyde:NAD+ oxidoreductase | H2O + NAD + 2-Chloroethanal <=> 2 H+ + NADH + Chloroacetic acid | cytosol | 1.2.1.3, 1.1.1.70 | NC_011144_1_1133377_1131989 or NC_011144_1_1842043_1843404 or NC_011144_1_2233759_2232326 or NC_011144_1_2827533_2826115 or NC_011144_1_3263137_3261725 | -
Aldehyde:NAD+ oxidoreductase | H2O + NAD + Perillaldehyde <=> 2 H+ + NADH + Perillic acid | cytosol | 1.2.1.3, 1.1.1.70 | NC_011144_1_1133377_1131989 or NC_011144_1_1842043_1843404 or NC_011144_1_2233759_2232326 or NC_011144_1_2827533_2826115 or NC_011144_1_3263137_3261725 | -
1-octanal dehydrogenase (NAD+) | H2O + NAD + octanal <=> 2 H+ + NADH + octanoate | cytosol | 1.2.1.3, 1.1.1.70 | NC_011144_1_1133377_1131989 or NC_011144_1_1842043_1843404 or NC_011144_1_2233759_2232326 or NC_011144_1_2827533_2826115 or NC_011144_1_3263137_3261725 | -
fatty aldehyde dehydrogenase | H2O + NAD + 1-Octanal <=> 2 H+ + NADH + octanoate | cytosol | 1.2.1.3, 1.1.1.70 | NC_011144_1_1133377_1131989 or NC_011144_1_1842043_1843404 or NC_011144_1_2233759_2232326 or NC_011144_1_2827533_2826115 or NC_011144_1_3263137_3261725 | -
3-Butyn-1-al:NAD+ oxidoreductase | H2O + NAD + 3-Butyn-1-al <=> 2 H+ + NADH + 3-Butynoate | cytosol | 1.2.1.3, 1.1.1.70 | NC_011144_1_1133377_1131989 or NC_011144_1_1842043_1843404 or NC_011144_1_2233759_2232326 or NC_011144_1_2827533_2826115 or NC_011144_1_3263137_3261725 | -

Genes: NC_011144_1_3239391_3241313, NC_011144_1_3860607_3862535, NC_011144_1_1133377_1131989, NC_011144_1_1842043_1843404, NC_011144_1_2233759_2232326, NC_011144_1_2827533_2826115, NC_011144_1_3263137_3261725, NC_011144_1_1842034_1843413, NC_011144_1_2233684_2232263

Subsystem: ethanol degradation III